One subsystem of Lactobacillus collinoides strain 237 (Tjmoutinho/Lactobacillus), a genome-scale metabolic model of Secundilactobacillus collinoides: 5 reactions and 6 genes.
The model file names no subsystems; reactions are grouped by the subsystem or pathway that their identifiers have in BiGG, VMH, KEGG or MetaCyc, so a group may be only a fragment of its pathway.

1. rxn07875, EC 1.2.1.-, 1.2.1.86
   H2O + NAD + Geranial ⇌ NADH + 2 H+ + Geranic acid  (cytosol)
   Genes: 33960_._6_._peg_._207

2. 3-hydroxy-3-(4-methylpent-3-en-1-yl)glutaryl-CoA acetate-lyase (7-methyl-3-oxooct-6-enoyl-CoA-forming), EC 4.1.3.26, 4.1.3.4
   3-Hydroxy-3-(4-methylpent-3-en-1-yl)glutaryl-CoA ⇌ Acetate + 7-Methyl-3-oxo-6-octenoyl-CoA  (cytosol)
   Genes: 33960_._6_._peg_._103

3. rxn07876, EC 1.2.1.-
   H2O + NAD + (R)-(+)-Citronellal ⇌ NADH + 2 H+ + Citronellate  (cytosol)
   Genes: 33960_._6_._peg_._207

4. rxn07885, EC 1.2.1.-
   H2O + NAD + (S)-(-)-Citronellal ⇌ NADH + 2 H+ + Citronellate  (cytosol)
   Genes: 33960_._6_._peg_._207

5. 3-hydroxy-5-methylhex-4-enoyl-CoA:NAD+ oxidoreductase, EC 1.1.1.35
   NAD + 3-Hydroxy-5-methylhex-4-enoyl-CoA ⇌ NADH + H+ + 5-Methyl-3-oxo-4-hexenoyl-CoA  (cytosol)
   Genes: 33960_._6_._peg_._1579 or 33960_._6_._peg_._1618 or 33960_._6_._peg_._1835 or 33960_._6_._peg_._2378

Subsystem: Geraniol degradation